A KEGG organism pathway
Organism: Streptococcus suis S735 (serotype 2) (Prokaryotes > Bacteria > Bacilli > Streptococcus)
Genes are placed on KEGG's reference pathway by orthology. The organism may not use every step.

Interactions and regulation (reference wiring, genes placed by orthology)
- Key: -> activation, -| inhibition, => induced expression, =| repressed expression, --- binding, -+- dissociation, ..> indirect effect, -/- lost interaction, ... state change.
- Bacitracin/Ramoplanin A2/Vancomycin is linked to YYK_01850 [liaS] (relation type not given)
- YYK_01850 [liaS] -> YYK_01855 [liaR] (phosphorylation)
- YYK_01855 [liaR] => YYK_01850 [liaS]; YYK_01855 [liaR]
- YYK_07165 [desK] -> YYK_07160 [desR] (phosphorylation)
- YYK_05680 [vicK] -> YYK_05685 [vicR] (phosphorylation)
- Bacitracin is linked to the complex of YYK_06695 [braE]/YYK_03925 [braE] + YYK_06700 [braD]/YYK_03930 [braD] (relation type not given)
- YYK_04470 [ciaH] -| YYK_04475 [ciaR]
- YYK_04475 [ciaR] => YYK_04475 [ciaR]; YYK_04470 [ciaH]
- YYK_07035 [ihk] -> YYK_07040 [irr] (phosphorylation)
- YYK_08180 [yesM] -> YYK_08175 [yesN] (phosphorylation)
- YYK_06695 [braE]/YYK_03925 [braE] -> YYK_06705 [braS]/YYK_03905 [braS]
- YYK_06705 [braS]/YYK_03905 [braS] -> YYK_06710 [braR]/YYK_03910 [braR] (phosphorylation)
- YYK_06710 [braR]/YYK_03910 [braR] => YYK_06700 [braD]/YYK_03930 [braD]; YYK_06695 [braE]/YYK_03925 [braE]

Genes
- YYK_04515: putative phosphate ABC transporter, extracellular phosphate-binding lipoprotein [K02040]
- YYK_09495: trypsin-like serine protease [K04771; EC 3.4.21.107]
- YYK_05680: Signal transduction histidine kinase [K07652; EC 2.7.13.3]
- YYK_05685: response regulator [K07668]
- dnaA (YYK_00005): chromosomal replication initiation protein [K02313]
- YYK_06695: putative permease [K19084]
- YYK_03925: putative transporter permease protein [K19084]
- YYK_06700: peptide ABC transporter ATPase [K19083]
- YYK_03930: peptide ABC transporter ATPase [K19083]
- YYK_06705: Signal transduction histidine kinase [K19081; EC 2.7.13.3]
- YYK_03905: sensor histidine kinase [K19081; EC 2.7.13.3]
- YYK_06710: response regulator [K19082]
- YYK_03910: response regulator [K19082]
- YYK_02820: D-alanine--poly(phosphoribitol) ligase subunit 1 [K03367; EC 6.1.1.13]
- YYK_02825: D-alanine export protein [K03739]
- YYK_02830: D-alanine--poly(phosphoribitol) ligase subunit 2 [K14188; EC 6.1.1.13]
- YYK_02835: hypothetical protein [K03740]
- YYK_04470: sensor histidine kinase [K14982; EC 2.7.13.3]
- YYK_04475: response regulator protein [K14983]
- YYK_03330: D-alanyl-D-alanine carboxypeptidase [K07260; EC 3.4.17.14]
- YYK_07035: sensor histidine kinase [K18986; EC 2.7.13.3]
- YYK_07040: winged helix family two component transcriptional regulator [K18987]
- YYK_03950: hypothetical protein [K20489]
- YYK_00080: Signal transduction histidine kinase [K12296]
- YYK_00320: competence-specific global transcription modulator [K12296]
- YYK_00060: beta-lactamase [K01467; EC 3.5.2.6]
- YYK_07165: putative sensor histidine kinase [K07778; EC 2.7.13.3]
- YYK_07160: response regulator [K07693]
- YYK_01850: Signal transduction histidine kinase [K11617; EC 2.7.13.3]
- YYK_01855: response regulator [K11618]
- YYK_01845: hypothetical protein [K11622]
- YYK_00700: glutamine synthetase [K01915; EC 6.3.1.2]
- YYK_06940: acetyl-CoA acetyltransferase [K00626; EC 2.3.1.9]
- YYK_03285: Crp family regulatory protein [K10914]
- YYK_08180: sensor histidine kinase [K07718; EC 2.7.13.3]
- YYK_08175: Response regulator [K07720]
- YYK_07190: phosphotyrosine protein phosphatase [K25307; EC 3.1.3.48]

Name of this pathway: Two-component system - Streptococcus suis S735 (serotype 2)
KEGG pathway sup02020
Class: Environmental Information Processing > Signal transduction
